One subsystem of 46506.2062 (emmamglass/PATHGENN), a genome-scale metabolic model of Bacteroides stercoris: 3 reactions and 2 genes.
The model file names no subsystems; reactions are grouped by the subsystem or pathway that their identifiers have in BiGG, VMH, KEGG or MetaCyc, so a group may be only a fragment of its pathway.
Identifiers like bvu:BVU_1966 are KEGG genes, often of other species, which seem to stand in for this genome's matching genes.

reaction | equation | compartment | EC | gene rule | PMID
rxn11894 | 9-cis-Retinol + NADP <-> 9-cis-Retinal + NADPH + H+ | cytosol | 1.1.1.- | bvu:BVU_1966 | -
Retinol: Nadp+ Oxidoreductase | Retinol + NADP <-> Retinal + NADPH + H+ | cytosol | 1.1.1.-, 1.1.1.300 | bvu:BVU_1966 | -
Retinol Dehydrogenase | NAD + Retinol <-> NADH + H+ + Retinal | cytosol | 1.1.1.1, 1.1.1.105 | bfr:BF1290 | -

Genes: bvu:BVU_1966, bfr:BF1290

Subsystem: Retinol metabolism